Nucleotide salvage pathway in Streptococcus agalactiae BSU92
Subsystem of AGORA2 Streptococcus agalactiae BSU92, a genome-scale metabolic model of Streptococcus agalactiae BSU92, version 2.01. It holds 4 reactions and 8 genes.

- Adenine + 5-Phospho-alpha-D-ribose 1-diphosphate => AMP + Diphosphate in the cytosol. Adenine Phosphoribosyltransferase (EC 2.4.2.7, 2.4.2.8), encoded by SAG0108_RS121070 or QOR44_RS06015 [WP_000365343.1].
- Guanine + 5-Phospho-alpha-D-ribose 1-diphosphate => GMP + Diphosphate in the cytosol. Guanine Phosphoribosyltransferase (EC 2.4.2.22, 2.4.2.7, 2.4.2.8), encoded by SAG0108_RS117455 or hpt [WP_000892188.1].
- Hypoxanthine + 5-Phospho-alpha-D-ribose 1-diphosphate => IMP + Diphosphate in the cytosol. Hypoxanthine Phosphoribosyltransferase (Hypoxanthine) (EC 2.4.2.8), encoded by hpt [WP_000892188.1] or SAG0108_RS117455.
- 5-Phospho-alpha-D-ribose 1-diphosphate + uracil => Diphosphate + UMP in the cytosol. uracil phosphoribosyltransferase (EC 2.4.2.9), encoded by SAG0108_RS119525 and (upp [WP_000514490.1] or SAG0108_RS112980 or SAG0108_RS119525 or QOR44_RS02145 [WP_000156042.1]).